One subsystem of Listeria_monocytogenes_Finland_1988 (opencobra/cobratoolbox), a genome-scale metabolic model of Listeria monocytogenes: 34 reactions and 17 genes.

- 2-methylbutanoyl-CoA(4-) + dihydrolipoamide <=> Coenzyme A + S-(2-Methylbutanoyl)-dihydrolipoamide in the cytosol. (S)-2-methylbutanoyl-CoA:enzyme N6-(dihydrolipoyl)lysine S-(2-methylbutanoyl)transferase, encoded by 393127.9.peg.1380.
- dihydrolipoamide + Isovaleryl-CoA <=> Coenzyme A + S-(2-Methylbutanoyl)-dihydrolipoamide in the cytosol. 3-methylbutanoyl-CoA:enzyme N6-(dihydrolipoyl)lysine, encoded by 393127.9.peg.1380.
- 2-Methyl-1-hydroxybutyl-TPP + lipoamide <=> S-(2-Methylbutanoyl)-dihydrolipoamide + Thiamine diphosphate in the cytosol. LPAMMBT2, encoded by 393127.9.peg.1378 and 393127.9.peg.1379.
- proton + Thiamine diphosphate + 3-methyl-2-oxobutanoate => carbon dioxide + 2-Methyl-1-hydroxypropyl-TPP in the cytosol. Branched-chain alpha-keto acid dehydrogenase, E1 component, beta subunit (EC 1.2.4.4), encoded by 393127.9.peg.1378 and 393127.9.peg.1379.
- 2-Methyl-1-hydroxypropyl-TPP + lipoamide <=> Thiamine diphosphate + S-(2-Methylpropanoyl)-dihydrolipoamide in the cytosol. LPAMMPT, encoded by 393127.9.peg.1378 and 393127.9.peg.1379.
- dihydrolipoamide + isobutyryl-CoA(4-) <=> Coenzyme A + S-(2-Methylpropanoyl)-dihydrolipoamide in the cytosol. 2-methylpropanoyl-coa[c]:enzyme N6-(dihydrolipoyl)lysine, encoded by 393127.9.peg.1380.
- proton + Thiamine diphosphate + 3-methyl-2-oxopentanoate => carbon dioxide + 2-Methyl-1-hydroxybutyl-TPP in the cytosol. 3 methyl 2 oxopentanoate decarboxylase, encoded by 393127.9.peg.1378 and 393127.9.peg.1379.
- proton + Thiamine diphosphate + 4-methyl-2-oxopentanoate => carbon dioxide + 3-Methyl-1-hydroxybutyl-TPP in the cytosol. 4-methyl-2-oxopentanoate decarboxylase, encoded by 393127.9.peg.1378 and 393127.9.peg.1379.
- 3-Methyl-1-hydroxybutyl-TPP + lipoamide <=> Thiamine diphosphate + S-(3-Methylbutanoyl)-dihydrolipoamide in the cytosol. LPAMMBT, encoded by 393127.9.peg.1378 and 393127.9.peg.1379.
- Hydroxy ethyl Thiamin diphosphate + 2-Oxobutanoate <=> (S)-2-Aceto-2-hydroxybutanoate + Thiamine diphosphate in the cytosol. (S)-2-Aceto-2-hydroxybutanoate pyruvate-lyase (carboxylating), encoded by 393127.9.peg.2005 and 393127.9.peg.2004.
- (S)-2-Aceto-2-hydroxybutanoate <=> (R)-3-Hydroxy-3-methyl-2-oxopentanoate in the cytosol. (S)-2-Aceto-2-hydroxybutanoate isomerase, encoded by 393127.9.peg.2006.
- (R)-2,3-Dihydroxy-3-methylpentanoate + Nicotinamide adenine dinucleotide phosphate <=> (R)-3-Hydroxy-3-methyl-2-oxopentanoate + proton + Nicotinamide adenine dinucleotide phosphate - reduced in the cytosol. (R)-2,3-Dihydroxy-3-methylpentanoate:NADP+ oxidoreductase, encoded by 393127.9.peg.2006.
- proton + Nicotinamide adenine dinucleotide phosphate - reduced + (S)-2-Aceto-2-hydroxybutanoate <=> (R)-2,3-Dihydroxy-3-methylpentanoate + Nicotinamide adenine dinucleotide phosphate in the cytosol. ketol-acid reductoisomerase (2-Acetolactate) (EC 1.1.1.86), encoded by 393127.9.peg.2006.
- (R)-2,3-Dihydroxy-3-methylpentanoate => Water + 3-methyl-2-oxopentanoate in the cytosol. Dihydroxy-acid dehydratase (2,3-dihydroxy-3-methylpentanoate) (EC 4.2.1.9), encoded by 393127.9.peg.2003.
- 2-Oxoglutarate + L-isoleucine <=> 3-methyl-2-oxopentanoate + L-glutamate(1-) in the cytosol. isoleucine transaminase (EC 2.6.1.42), encoded by 393127.9.peg.990.
- 2-Oxoglutarate + L-leucine <=> 4-methyl-2-oxopentanoate + L-glutamate(1-) in the cytosol. leucine transaminase (EC 2.6.1.42, 2.6.1.6, 2.6.1.67), encoded by 393127.9.peg.990.
- 2-Oxoglutarate + L-valine <=> 3-methyl-2-oxobutanoate + L-glutamate(1-) in the cytosol. valine transaminase (EC 2.6.1.42, 2.6.1.6), encoded by 393127.9.peg.990.
- proton + Coenzyme A + 3-Carboxy-3-hydroxy-4-methylpentanoate <=> Water + 3-methyl-2-oxobutanoate + Acetyl-CoA in the cytosol. 3-methyl-2-oxobutanoate synthase, encoded by 393127.9.peg.2007.
- proton + Thiamine diphosphate + pyruvate => carbon dioxide + Hydroxy ethyl Thiamin diphosphate in the cytosol. pyruvatethiamin diphosphate acetaldehydetransferase, encoded by 393127.9.peg.2005 and 393127.9.peg.2004.
- Thiamine diphosphate + (S)-2-Acetolactate <=> pyruvate + Hydroxy ethyl Thiamin diphosphate in the cytosol. 2-Acetolactate pyruvate-lyase (carboxylating) (EC 2.2.1.6), encoded by 393127.9.peg.2005 and 393127.9.peg.2004.
- Thiamine diphosphate + S-Acetyldihydrolipoamide => Hydroxy ethyl Thiamin diphosphate + lipoamide in the cytosol. Lipoamide synthase, encoded by 393127.9.peg.1068 and 393127.9.peg.1067.
- (R)-2,3-Dihydroxy-3-methylbutanoate => Water + 3-methyl-2-oxobutanoate in the cytosol. dihydroxy-acid dehydratase (2,3-dihydroxy-3-methylbutanoate) (EC 4.2.1.9), encoded by 393127.9.peg.2003.
- Nicotinamide adenine dinucleotide + 3-Carboxy-2-hydroxy-4-methylpentanoate <=> proton + Nicotinamide adenine dinucleotide - reduced + 3-Carboxy-4-methyl-2-oxopentanoate in the cytosol. 3-isopropylmalate dehydrogenase (EC 1.1.1.85), encoded by 393127.9.peg.2008.
- 3-Carboxy-2-hydroxy-4-methylpentanoate <=> Water + 2-Isopropylmaleate in the cytosol. 3-isopropylmalate dehydratase (EC 4.2.1.33), encoded by 393127.9.peg.2010 and 393127.9.peg.2009.
- Water + 2-Isopropylmaleate <=> 3-Carboxy-3-hydroxy-4-methylpentanoate in the cytosol. 2-isopropylmalate hydratase (EC 4.2.1.33), encoded by 393127.9.peg.2009 and 393127.9.peg.2010.
- Nicotinamide adenine dinucleotide phosphate + (R)-2,3-Dihydroxy-3-methylbutanoate <=> proton + Nicotinamide adenine dinucleotide phosphate - reduced + (S)-2-Acetolactate in the cytosol. ketol-acid reductoisomerase (2,3-dihydroxy-3-methylbutanoate) (EC 1.1.1.383, 1.1.1.86), encoded by 393127.9.peg.2006.
- (S)-2-Acetolactate <=> 2-Oxo-3-hydroxyisovalerate in the cytosol. (S)-2-Acetolactate isomerase, encoded by 393127.9.peg.2006.
- Nicotinamide adenine dinucleotide phosphate + (R)-2,3-Dihydroxy-3-methylbutanoate <=> proton + Nicotinamide adenine dinucleotide phosphate - reduced + 2-Oxo-3-hydroxyisovalerate in the cytosol. ketol-acid reductoisomerase (2,3-dihydroxy-3-methylbutanoate), encoded by 393127.9.peg.2006.
- 2 Water + 3 L-leucine => carbon dioxide + 3 Ammonium + 2 Isocaproate + Isovalerate, 3-Methylbutanoate in the cytosol. Leucine oxidation by gut bacteria, no gene assigned.
- Coenzyme A + 2-methylacetoacetyl-CoA(4-) => Acetyl-CoA + Propanoyl-CoA in the cytosol. 2-Methylacetyl-CoA thiolase (EC 2.3.1.16, 2.3.1.9), encoded by 393127.9.peg.1421.
- Coenzyme A + Nicotinamide adenine dinucleotide + 2-methyl-3-oxopropanoate => carbon dioxide + Nicotinamide adenine dinucleotide - reduced + Propanoyl-CoA in the cytosol. methylmalonate-semialdehyde dehydrogenase (EC 1.2.1.27), encoded by 393127.9.peg.396.
- Propanal + Coenzyme A + Nicotinamide adenine dinucleotide => proton + Nicotinamide adenine dinucleotide - reduced + Propanoyl-CoA in the cytosol. methylmalonate-semialdehyde dehydrogenase (propanol) (EC 1.2.1.87), encoded by 393127.9.peg.1162.
- Coenzyme A + Nicotinamide adenine dinucleotide + 3-oxopropanoate => carbon dioxide + Acetyl-CoA + Nicotinamide adenine dinucleotide - reduced in the cytosol. methylmalonate-semialdehyde dehydrogenase (malonic semialdehyde) (EC 1.2.1, 1.2.1.18, 1.2.1.27), encoded by 393127.9.peg.396.
- 4 Water + 5 L-valine => proton + carbon dioxide + 5 Ammonium + 6 Isobutyrate, 2-Methylpropanoate in the cytosol. Valine oxidation by gut bacteria, no gene assigned.

Genes: 393127.9.peg.2006, 393127.9.peg.1380, 393127.9.peg.1378, 393127.9.peg.1379, 393127.9.peg.2007, 393127.9.peg.2005, 393127.9.peg.2004, 393127.9.peg.2003, 393127.9.peg.990, 393127.9.peg.2008, 393127.9.peg.2010, 393127.9.peg.2009, 393127.9.peg.1068, 393127.9.peg.1067, 393127.9.peg.1421, 393127.9.peg.396, 393127.9.peg.1162

Subsystem: Valine, leucine, and isoleucine metabolism